One subsystem of Cellulomonas_0 (cgj-tang/MAMBO_MCMC_run), a genome-scale metabolic model of an organism or community that the file does not name: 12 reactions and 8 genes.
The model file names no subsystems; reactions are grouped by the subsystem or pathway that their identifiers have in BiGG, VMH, KEGG or MetaCyc, so a group may be only a fragment of its pathway.

1. isopentenyl-diphosphate:NAD(P)+ oxidoreductase, EC 1.17.1.2
   NADPH + H+ + 1-Hydroxy-2-methyl-2-butenyl 4-diphosphate -> H2O + NADP + Isopentenyldiphosphate  (cytosol_0)
   Genes: kb|g.1537.peg.2052

2. Geranyl-diphosphate:isopentenyl-diphosphate geranyltrans-transferase, EC 2.5.1.10
   Isopentenyldiphosphate + Geranyldiphosphate -> PPi + Farnesyldiphosphate  (cytosol_0)
   Genes: unknown gene and ((kb|g.1537.peg.2793) or (kb|g.1537.peg.903) or (kb|g.1537.peg.1518)) and unknown genes

3. Undecaprenyl diphosphate synthase, EC 2.5.1.31
   8 Isopentenyldiphosphate + Farnesyldiphosphate -> 8 PPi + Bactoprenyl diphosphate  (cytosol_0)
   Genes: unknown gene

4. Hexaprenyl-pyrophosphate-synthase, EC 2.5.1.83
   3 Isopentenyldiphosphate + Farnesyldiphosphate -> 3 PPi + all-trans-Hexaprenyl diphosphate  (cytosol_0)
   Genes: unknown gene

5. Dimethylallyl-diphosphate:isopentenyl-diphosphate, EC 2.5.1.1
   Isopentenyldiphosphate + DMAPP -> PPi + Geranyldiphosphate  (cytosol_0)
   Genes: unknown gene and ((kb|g.1537.peg.2793) or (kb|g.1537.peg.903) or (kb|g.1537.peg.1518)) and unknown genes

6. dimethyallyl diphosphate:NADP+ oxidoreductase, EC 1.17.1.2
   NADPH + H+ + 1-Hydroxy-2-methyl-2-butenyl 4-diphosphate -> H2O + NADP + DMAPP  (cytosol_0)
   Genes: kb|g.1537.peg.2052

7. 1-Deoxy-D-xylulose-5-phosphate isomeroreductase, EC 1.1.1.267
   NADP + 2-C-methyl-D-erythritol4-phosphate <-> NADPH + H+ + 1-deoxy-D-xylulose5-phosphate  (cytosol_0)
   Genes: kb|g.1537.peg.3224

8. 1-hydroxy-2-methyl-2-(E)-butenyl 4-diphosphate reductase (ipdp), EC 1.17.1.2
   NADH + H+ + 1-Hydroxy-2-methyl-2-butenyl 4-diphosphate -> H2O + NAD + Isopentenyldiphosphate  (cytosol_0)
   Genes: kb|g.1537.peg.2052

9. 1-hydroxy-2-methyl-2-(E)-butenyl 4-diphosphate reductase (dmpp), EC 1.17.1.2
   NADH + H+ + 1-Hydroxy-2-methyl-2-butenyl 4-diphosphate -> H2O + NAD + DMAPP  (cytosol_0)
   Genes: kb|g.1537.peg.2052

10. CTP: 2-C-Methyl-D-erythritol 4-phosphate cytidylyltransferase, EC 2.7.7.60
   CTP + 2-C-methyl-D-erythritol4-phosphate <-> PPi + 4--cytidine5-diphospho-2-C-methyl-D-erythritol  (cytosol_0)
   Genes: kb|g.1537.peg.97

11. ATP: 4-(Cytidine 5'-diphospho)-2-C-methyl-D-erythritol, EC 2.7.1.148
   ATP + 4--cytidine5-diphospho-2-C-methyl-D-erythritol <-> ADP + 2-phospho-4--cytidine5-diphospho-2-C-methyl-D-erythritol  (cytosol_0)
   Genes: kb|g.1537.peg.2058

12. 2-Phospho-4-(cytidine 5'-diphospho)-2-C-methyl-D-erythritol, EC 4.6.1.12
   2-phospho-4--cytidine5-diphospho-2-C-methyl-D-erythritol <-> CMP + 2-C-methyl-D-erythritol2-4-cyclodiphosphate  (cytosol_0)
   Genes: kb|g.1537.peg.227

Subsystem: Terpenoid backbone biosynthesis